Cardiolipin Biosynthesis CL(i-12:0/i-14:0/i-16:0/i-17:0) (SMP0051900, PW052808)

Organism: Homo sapiens
Category: Disease

Description:
Cardiolipin (CL) is an important component of the inner mitochondrial membrane where it constitutes about 20% of the total lipid composition. It is essential for the optimal function of numerous enzymes that are involved in mitochondrial energy metabolism. (Wikipedia) Cardiolipin biosynthesis occurs mainly in the mitochondria, but there also exists an alternative synthesis route for CDP-diacylglycerol that takes place in the endoplasmic reticulum. This second route may supplement this pathway. All membrane-localized enzymes are coloured dark green in the image. First, dihydroxyacetone phosphate (or glycerone phosphate) from glycolysis is used by the cytosolic enzyme glycerol-3-phosphate dehydrogenase [NAD(+)] to synthesize sn-glycerol 3-phosphate. Second, the mitochondrial outer membrane enzyme glycerol-3-phosphate acyltransferase esterifies an acyl-group to the sn-1 position of sn-glycerol 3-phosphate to form 1-acyl-sn-glycerol 3-phosphate (lysophosphatidic acid or LPA). Third, the enzyme 1-acyl-sn-glycerol-3-phosphate acyltransferase converts LPA into phosphatidic acid (PA or 1,2-diacyl-sn-glycerol 3-phosphate) by esterifying an acyl-group to the sn-2 position of the glycerol backbone. PA is then transferred to the inner mitochondrial membrane to continue cardiolipin synthesis. Fourth, magnesium-dependent phosphatidate cytidylyltransferase catalyzes the conversion of PA into CDP-diacylglycerol. Fifth, CDP-diacylglycerol--glycerol-3-phosphate 3-phosphatidyltransferase synthesizes phosphatidylglycerophosphate (PGP). Sixth, phosphatidylglycerophosphatase and protein-tyrosine phosphatase dephosphorylates PGP to form phosphatidylglycerol (PG). Last, cardiolipin synthase catalyzes the synthesis of cardiolipin by transferring a phosphatidyl group from a second CDP-diacylglycerol to PG. It requires a divalent metal cation cofactor. Newly synthesized cardiolipins undergo remodeling, a process carried out by the enzyme tafazzin. A mutated tafazzin gene disrupts this post-synthetic remodeling and causes Barth syndrome (BTHS), an X-linked human disease (PMID: 16973164). BTHS patients seem to lack acyl specificity and consequently, many potential cardiolipin species can exist (PMID: 16226238).

Reactions and transport:
1. NADH + Dihydroxyacetone phosphate + Hydrogen Ion => NAD + Glycerol 3-phosphate; enzyme: Glycerol-3-phosphate dehydrogenase [NAD(+)], cytoplasmic (GPD1)
2. Isododecanoyl-CoA + Glycerol 3-phosphate => Coenzyme A + LPA(i-12:0/0:0); enzyme: Glycerol-3-phosphate acyltransferase 1, mitochondrial (GPAM)
3. LPA(i-12:0/0:0) + Isotetradecanoyl-CoA => Coenzyme A + PA(i-12:0/i-14:0); enzyme: 1-acyl-sn-glycerol-3-phosphate acyltransferase epsilon (AGPAT5)
4. PA(i-12:0/i-14:0) + Cytidine triphosphate => Pyrophosphate + CDP-DG(i-12:0/i-14:0); enzyme: Phosphatidate cytidylyltransferase 2 (CDS2); EC 2.7.7.41
5. Glycerol 3-phosphate + CDP-DG(i-12:0/i-14:0) => Cytidine monophosphate + PGP(i-12:0/i-14:0); enzyme: CDP-diacylglycerol--glycerol-3-phosphate 3-phosphatidyltransferase, mitochondrial (PGS1); EC 2.7.8.5
6. PGP(i-12:0/i-14:0) + Water => PG(i-12:0/i-14:0) + Phosphate; enzyme: Phosphatidylglycerophosphatase and protein-tyrosine phosphatase 1 (PTPMT1)
7. PG(i-12:0/i-14:0) + CDP-DG(i-16:0/i-17:0) => Cytidine monophosphate + CL(i-12:0/i-14:0/i-16:0/i-17:0); enzyme: Cardiolipin synthase (CRLS1)

Linked pathways:
Glycolysis via Dihydroxyacetone phosphate

Proteins:
Phosphatidate cytidylyltransferase 2 (CDS2, O95674); Cardiolipin synthase (CRLS1, Q9UJA2); CDP-diacylglycerol--glycerol-3-phosphate 3-phosphatidyltransferase, mitochondrial (PGS1, Q32NB8); Glycerol-3-phosphate acyltransferase 1, mitochondrial (GPAM, Q9HCL2); Glycerol-3-phosphate dehydrogenase [NAD(+)], cytoplasmic (GPD1, P21695); Phosphatidylglycerophosphatase and protein-tyrosine phosphatase 1 (PTPMT1, Q8WUK0); 1-acyl-sn-glycerol-3-phosphate acyltransferase epsilon (AGPAT5, Q9NUQ2)

Metabolites:
CDP-DG(i-12:0/i-14:0); CDP-DG(i-16:0/i-17:0); CL(i-12:0/i-14:0/i-16:0/i-17:0); Coenzyme A; Cytidine monophosphate; Cytidine triphosphate; Dihydroxyacetone phosphate; Glycerol 3-phosphate; Hydrogen Ion; Isododecanoyl-CoA; Isotetradecanoyl-CoA; LPA(i-12:0/0:0); NAD; NADH; PA(i-12:0/i-14:0); PG(i-12:0/i-14:0); PGP(i-12:0/i-14:0); Phosphate; Pyrophosphate; Water

References:
PMID 16678169, PMID 21173190, PMID 22409430, PMID 18238778, PMID 16460752, PMID 24549054, PMID 7772607, PMID 14702039, PMID 17974005